mCADM2 (ssbio/Alveolar-Macrophage): genome-scale metabolic model of an organism or community that the file does not name
File mCADM2.xml in the GitHub repository ssbio/Alveolar-Macrophage.

The model has 3651 reactions, 3246 metabolites and 0 genes. Metabolites by compartment: cytosol 3245, compartment i 1.
The model file names no subsystems; reactions are grouped by the subsystem or pathway that their identifiers have in BiGG, VMH, KEGG or MetaCyc, so a group may be only a fragment of its pathway.

Subsystems (reactions, genes):
- Reactions with no subsystem: 2913, 0
- Exchange and demand reactions: 728, 0
- Transport: 10, 0

Biomass reaction 'biomass_mac': 0.396559 'MAM01307c[c]' + 0.011499 'MAM03419c[c]' + 0.048664 'MAM01334c[c]' + 0.325725 'MAM01365c[c]' + 0.215408 'MAM01369c[c]' + 0.282759 'MAM01370c[c]' + 25.1735 'MAM01371c[c]' + 0.020931 'MAM01450c[c]' + 0.042373 'MAM01590c[c]' + 0.127154 'MAM01628c[c]' + 0.003668 'MAM00240c[c]' + 0.021495 'MAM01639c[c]' + 0.014937 'MAM01644c[c]' + 0.014937 'MAM01686c[c]' + 0.021495 'MAM01752c[c]' + 0.280437 'MAM01975c[c]' + 0.424429 'MAM01974c[c]' + 0.366948 'MAM01986c[c]' + 0.528028 'MAM01992c[c]' + 0.043711 'MAM02016c[c]' + 25.1735 'MAM02040c[c]' + 0.004851 'MAM02674c[c]' + 0.001222 'MAM02675c[c]' + 0.153863 'MAM02125c[c]' + 0.259535 'MAM02184c[c]' + 0.580614 'MAM02360c[c]' + 0.351852 'MAM02426c[c]' + 0.126574 'MAM02471c[c]' + 0.004737 'MAM02938c[c]' + 0.003853 'MAM02646c[c]' + 0.003742 'MAM02750c[c]' + 0.031527 'MAM02684c[c]' + 0.021107 'MAM02685c[c]' + 0.008918 'MAM02715c[c]' + 0.214247 'MAM02724c[c]' + 0.346627 'MAM02770c[c]' + 0.001025 'MAM02808c[c]' + 0.476684 'MAM02896c[c]' + 0.00705 'MAM02908c[c]' + 0.002742 'MAM02959c[c]' + 0.303661 'MAM02993c[c]' + 0.069674 'MAM03089c[c]' + 0.001362 'MAM02494c[c]' + 0.156185 'MAM03101c[c]' + 0.046025 'MAM03114c[c]' + 0.347207 'MAM03135c[c]' => 25.1735 'MAM01285c[c]' + 25.1735 'MAM02039c[c]' + 25.1735 'MAM02751c[c]'